2702.336 (emmamglass/bacterialvaginosis_interactions): Peptidoglycan biosynthesis
Organism: Gardnerella vaginalis
8 reactions and 6 genes.
The model file names no subsystems; reactions are grouped by the subsystem or pathway that their identifiers have in BiGG, VMH, KEGG or MetaCyc, so a group may be only a fragment of its pathway.
The model names genes by KEGG entries, such as slac:SKTS_14590. These are probably homologs, not this organism's own genes.

- UDP-N-acetylmuramoyl-L-alanyl-D-glutamyl-L-lysine + ATP + Ala-Ala <=> UDP-N-acetylmuramoyl-L-alanyl-D-glutamyl-L-lysyl-D-alanyl-D-alanine + ADP + Phosphate + H+ in the cytosol. Udp-N-Acetylmuramoyl-L-Alanyl-D-Glutamyl-L-Lysine:Alanyl-D-Alanine Ligase (Adp-Forming) (EC 6.3.2.10), encoded by slac:SKTS_14590 or gva:HMPREF0424_1105.
- Bactoprenyl diphosphate + H2O => Phosphate + 2 H+ + Undecaprenylphosphate in the cytosol. Undecaprenyl-diphosphate phosphohydrolase (EC 3.6.1.27), encoded by slu:KE3_1649.
- UDPMurAc(oyl-L-Ala-D-gamma-Glu-L-Lys-D-Ala-D-Ala) + Undecaprenylphosphate <=> MurAc(oyl-L-Ala-D-gamma-Glu-L-Lys-D-Ala-D-Ala)-diphospho- undecaprenol + UMP in the cytosol. Udpmurac(Oyl-L-Ala-D-Gamma-Glu-L-Lys-D-Ala-D-Ala):Undecaprenyl-Phosphate Phospho-N-Acetylmuramoyl-Pentapeptide-Transferase (EC 2.7.8.13), encoded by gva:HMPREF0424_1104.
- UDP-N-acetylmuramoyl-L-alanyl-D-glutamyl-6-carboxy-L-lysyl-D-alanyl- D-alanine + Undecaprenylphosphate <=> Undecaprenyl-diphospho-N-acetylmuramoyl-L-alanyl-D-glutamyl-meso-2-6-diaminopimeloyl-D-alanyl-D-alanine + UMP in the cytosol. Udp-N-Acetylmuramoyl-L-Alanyl-Gamma-D-Glutamyl-Meso-2,6-Diaminopimeloyl-D-Alanyl-D-Alanine:Undecaprenyl-Phosphate Phospho-N-Acetylmuramoyl-Pentapeptide-Transferase (EC 2.7.8.13), encoded by gva:HMPREF0424_1104.
- Undecaprenyl-diphospho-N-acetylmuramoyl-L-alanyl-D-glutamyl-meso-2-6-diaminopimeloyl-D-alanyl-D-alanine + UDP-N-acetylglucosamine <=> Undecaprenyl-diphospho-N-acetylmuramoyl--N-acetylglucosamine-L-ala-D-glu-meso-2-6-diaminopimeloyl-D-ala-D-ala + UDP in the cytosol. Udp-N-Acetyl-D-Glucosamine:Undecaprenyl-Diphospho-N-Acetylmuramoyl-L-Alanyl-Gamma-D-Glutamyl-Meso-2,6-Diaminopimeloyl-D-Alanyl-D-Alanine 4-Beta-N-Acetylglucosaminlytransferase (EC 2.4.1.227), encoded by lxy:O159_16300 or gva:HMPREF0424_1101.
- UDP-N-acetylglucosamine + MurAc(oyl-L-Ala-D-gamma-Glu-L-Lys-D-Ala-D-Ala)-diphospho- undecaprenol <=> Undecaprenyl-diphospho-N-acetylmuramoyl-(N-acetylglucosamine)-L-alanyl-gamma-D-glutamyl-L-lysyl-D-alanyl-D-alanine + UDP in the cytosol. Udp-N-Acetyl-D-Glucosamine:N-Acetyl-Alpha-D-Muramyl(Oyl-L-Ala-Gamma-D-Glu-L-Lys-D-Ala-D-Ala)-Diphosphoundecaprenol 4-Beta-N-Acetylglucosaminlytransferase (EC 2.4.1.227), encoded by lxy:O159_16300 or gva:HMPREF0424_1101.
- ATP + L-Lysine + UDP-N-acetylmuramoyl-L-alanyl-D-glutamate => UDP-N-acetylmuramoyl-L-alanyl-gamma-D-glutamyl-L-lysine + ADP + Phosphate + H+ in the cytosol. UDP-N-acetylmuramoyl-L-alanyl-D-glutamate:L-lysine ligase (EC 6.3.2.7), no gene assigned.
- UDP-N-acetylmuramoyl-L-alanyl-gamma-D-glutamyl-L-lysine + ATP + Ala-Ala => UDPMurAc(oyl-L-Ala-D-gamma-Glu-L-Lys-D-Ala-D-Ala) + ADP + Phosphate + H+ in the cytosol. UDP-N-acetylmuramoyl-L-alanyl-D-glutamyl-L-lysine:alanyl-D-alanine (EC 6.3.2.10), no gene assigned.